A KEGG organism pathway
Organism: Cobetia sp. cqz5-12 (Prokaryotes > Bacteria > other Gammaproteobacteria > Cobetia)
Derived from the reference map by orthology, which does not show that the pathway is active here.
Only part of this genome's gene assignments is listed here.

Reactions:
L-Asparagine => L-Aspartate. L-Asparagine + H2O <=> L-Aspartate + Ammonia (R00485, EC 3.5.1.1). Catalysed by L-asparaginase: F8A90_04665, F8A90_08275.
3-Cyano-L-alanine => gamma-Glutamyl-beta-cyanoalanine. 3-Cyano-L-alanine + L-Glutamate <=> gamma-Glutamyl-beta-cyanoalanine + H2O (R03970, EC 2.3.2.2). Catalysed by gamma-glutamyltranspeptidase / glutathione hydrolase: ggt (F8A90_03045).
3-Aminopropiononitrile => gamma-Glutamyl-beta-aminopropiononitrile. 3-Aminopropiononitrile + L-Glutamate <=> gamma-Glutamyl-beta-aminopropiononitrile + H2O (R03971, EC 2.3.2.2). Catalysed by gamma-glutamyltranspeptidase / glutathione hydrolase: ggt.
Glycine <=> L-Serine. 5,10-Methylenetetrahydrofolate + Glycine + H2O <=> Tetrahydrofolate + L-Serine (R00945, EC 2.1.2.1). Catalysed by glycine hydroxymethyltransferase: F8A90_02215, F8A90_13090.

This pathway is Cyanoamino acid metabolism - Cobetia sp. cqz5-12.
KEGG pathway cobc00460
Class: Metabolism > Metabolism of other amino acids
